iCbu641_GSM_model_Clostridium_sp_IBUN_13A (danielpgp1012/Systems-Biology): Streptomycin biosynthesis
Organism: an organism or community that the file does not name
4 reactions and 6 genes.
The model file names no subsystems; reactions are grouped by the subsystem or pathway that their identifiers have in BiGG, VMH, KEGG or MetaCyc, so a group may be only a fragment of its pathway.

1. ATP:D-glucose 6-phosphotransferase
   ATP + D-Glucose -> ADP + D-Glucose 6-phosphate  (cytoplasm)
   Genes: CBU1260 or CBU2226
   KEGG R00299

2. dTDPglucose 4,6-hydro-lyase
   dTDP-glucose -> H2O + dTDP-4-oxo-6-deoxy-D-glucose  (cytoplasm)
   Genes: CBU4441
   KEGG R06513

3. dTDP-4-dehydro-6-deoxy-D-glucose 3,5-epimerase
   dTDP-4-oxo-6-deoxy-D-glucose -> dTDP-4-dehydro-beta-L-rhamnose  (cytoplasm)
   Genes: CBU4722
   KEGG R06514

4. dTDP-6-deoxy-L-mannose:NADP+ 4-oxidoreductase
   H+ + NADPH + dTDP-4-dehydro-beta-L-rhamnose -> NADP+ + dTDP-L-rhamnose  (cytoplasm)
   Genes: CBU1929 or CBU4716
   KEGG R02777